One subsystem of Path2Models BMID000000141394, a genome-scale metabolic model of Yersinia pestis CO92: 14 reactions and 14 genes.
The model assigns no subsystems; reactions are grouped by the KEGG pathway of their KEGG reaction, so a group may be only a fragment of its pathway. Arrows are two-way because the pipeline did not curate directions.

reaction | equation | compartment | EC | gene rule | PMID
D-glucose-6-phosphate:NADP+ 1-oxidoreductase | H(+) + 6-O-phosphono-D-glucono-1,5-lactone + NADPH <=> NADP(+) + beta-D-glucose 6-phosphate(2-) | intracellular | 1.1.1.49 | zwf [YPO2066] | -
6-phospho-D-gluconate:NADP+ 2-oxidoreductase (decarboxylating) | CO(2) + D-ribulose 5-phosphate(2-) + NADPH <=> 6-phosphonatooxy-D-gluconate + NADP(+) | intracellular | 1.1.1.-, 1.1.1.44 | gndA [YPO1541] | -
Isocitrate:NADP+ oxidoreductase (decarboxylating) | CO(2) + 2-oxoglutarate + NADPH <=> NADP(+) + isocitrate(3-) | intracellular | 1.1.1.42 | icd [YPO1641] | -
glutathione:NADP+ oxidoreductase | H(+) + glutathione disulfide(2-) + NADPH <=> NADP(+) + 2 glutathione | intracellular | 1.6.4.2, 1.8.1.7 | gorA [YPO3977] | -
glutathione:hydrogen-peroxide oxidoreductase | hydrogen peroxide + 2 glutathione <=> glutathione disulfide(2-) + 2 H2O | intracellular | 1.11.1.9 | YPO_RS13130 [YPO2424] | -
gamma-L-glutamyl-L-cysteine:glycine ligase (ADP-forming) | H(+) + glutathione + ADP + phosphate <=> glycine + ATP + L-gamma-glutamyl-L-cysteinate(1-) | intracellular | 6.3.2.3 | gshB [YPO0935] | -
L-glutamate:L-cysteine gamma-ligase (ADP-forming) | H(+) + L-gamma-glutamyl-L-cysteinate(1-) + ADP + phosphate <=> ATP + L-cysteine zwitterion + L-glutamate | intracellular | 6.3.2.2 | gshA [YPO3301] | -
L-cysteinylglycine dipeptidase | H2O + L-cysteinylglycine <=> glycine + L-cysteine zwitterion | intracellular | 3.4.11.1, 3.4.11.2, 3.4.11.23, 3.4.13.-, 3.4.13.18, 3.4.13.3 | pepN [YPO1414] or pepA [YPO3441] or pepB [YPO2889] or pepD [YPO3230] | -
R04951 | H2O + R-S-Cysteinylglycine <=> S-alkyl-L-cysteine + glycine | intracellular | 3.4.11.1, 3.4.11.2, 3.4.11.23, 3.4.13.- | pepN [YPO1414] or pepA [YPO3441] or pepB [YPO2889] or pepD [YPO3230] | -
RX:glutathione R-transferase | hexyl group + R-S-Glutathione <=> glutathione + RX | intracellular | 2.5.1.18 | gstA [YPO2367] | -
L-ornithine carboxy-lyase (putrescine-forming) | H(+) + L-ornithinium(1+) <=> putrescine + CO(2) | intracellular | 4.1.1.17 | speF [YPO0960] | -
S-adenosylmethioninamine:putrescine 3-aminopropyltransferase | H(+) + spermidine(3+) + 5'-S-methyl-5'-thioadenosine <=> putrescine + S-adenosylmethioninaminium | intracellular | 2.5.1.16 | speE [YPO3411] | -
S-adenosylmethioninamine:spermidine 3-aminopropyltransferase | H(+) + 5'-S-methyl-5'-thioadenosine + spermine(4+) <=> spermidine(3+) + S-adenosylmethioninaminium | intracellular | 2.5.1.16, 2.5.1.22 | speE [YPO3411] | -
S-adenosylmethioninamine:cadaverine 3-aminopropyltransferase | H(+) + 5'-S-methyl-5'-thioadenosine + aminopropylcadaverine <=> S-adenosylmethioninaminium + cadaverine | intracellular | 2.5.1.16 | speE [YPO3411] | -

Genes: gndA, zwf, speE, speF, pepN, pepA, pepB, pepD, YPO_RS13130, icd, gshB, gshA, gstA, gorA

Subsystem: Glutathione metabolism